AGORA2 Klebsiella pneumoniae subsp pneumoniae ST258 K26BO: Nucleotide salvage pathway
Organism: Klebsiella pneumoniae subsp pneumoniae ST258 K26BO
4 reactions and 6 genes.
Reactions are grouped by the subsystem they have in other AGORA2 strains.

1. Adenine Phosphoribosyltransferase (ADPT), EC 2.4.2.7, 2.4.2.8
   Adenine + 5-Phospho-alpha-D-ribose 1-diphosphate -> AMP + Diphosphate  (cytoplasm)
   Genes: WP_002892145.1 or BN426_RS22400

2. Guanine Phosphoribosyltransferase (GUAPRT), EC 2.4.2.22, 2.4.2.7, 2.4.2.8
   Guanine + 5-Phospho-alpha-D-ribose 1-diphosphate -> GMP + Diphosphate  (cytoplasm)
   Genes: BN426_RS16665 or BN426_RS19310

3. Hypoxanthine Phosphoribosyltransferase (Hypoxanthine) (HXPRT), EC 2.4.2.8
   Hypoxanthine + 5-Phospho-alpha-D-ribose 1-diphosphate -> IMP + Diphosphate  (cytoplasm)
   Genes: BN426_RS16665

4. uracil phosphoribosyltransferase (UPPRT), EC 2.4.2.9
   5-Phospho-alpha-D-ribose 1-diphosphate + uracil -> Diphosphate + UMP  (cytoplasm)
   Genes: (BN426_RS11035 or WP_002913827.1) and unknown gene

Genes: WP_002892145.1, BN426_RS22400, BN426_RS16665, BN426_RS19310, BN426_RS11035, WP_002913827.1